One subsystem of AGORA2 Escherichia coli 2770900, a genome-scale metabolic model of Escherichia coli 2770900, version 2.01: 3 reactions and 2 genes.

1. 6, 7-Dihydropteridine Reductase, EC 1.5.1.34
   6,7-dihydrobiopterin + H+ + NADH -> NAD+ + 5,6,7,8-tetrahydrobiopterin  (cytosol)
   Genes: EC2770900_RS24645
   MetaNetX MNXR97436

2. GTP Cyclohydrolase I, EC 3.5.4.16
   GTP + H2O -> 7,8-dihydroneopterin 3-triphosphate(4-) + Formate + H+  (cytosol)
   Genes: 1116014.3.2314_1.peg
   Rhea 17476; KEGG R00424; MetaNetX MNXR100453

3. NADPH:6, 7-Dihydropteridine Oxidoreductase Ec:1.5.1.34
   6,7-dihydrobiopterin + H+ + NADPH -> NADP+ + 5,6,7,8-tetrahydrobiopterin  (cytosol)
   Genes: EC2770900_RS24645
   MetaNetX MNXR105334

Subsystem: Tetrahydrobiopterin metabolism